One subsystem of iCAC490 (Fxe/biomodels), a genome-scale metabolic model of Clostridium acetobutylicum ATCC 824: 14 reactions and 6 genes.

1. GTP 8,9-hydrolase, EC 3.5.4.16
   H2O + GTP <=> Formamidopyrimidine nucleoside triphosphate  (cytoplasm)
   Genes: CAC3626

2. formamidopyrimidine nucleoside triphosphate amidohydrolase, EC 3.5.4.16
   H2O + Formamidopyrimidine nucleoside triphosphate <=> Formate + H+ + 2,5-Diaminopyrimidine nucleoside triphosphate  (cytoplasm)
   Genes: CAC3626

3. 2,5-Diaminopyrimidine nucleoside triphosphate mutase, EC 3.5.4.16, 6.-.-.-
   2,5-Diaminopyrimidine nucleoside triphosphate <=> 2,5-Diamino-6-(5'-triphosphoryl-3',4'-trihydroxy-2'-oxopentyl)-  (cytoplasm)
   Genes: CAC3626

4. 2-Amino-4-hydroxy-6-(erythro-1,2,3-trihydroxypropyl), EC 3.5.4.16
   H2O + 2-Amino-4-hydroxy-6-(erythro-1,2,3-trihydroxypropyl)dihydropteridine <=> 2,5-Diamino-6-(5'-triphosphoryl-3',4'-trihydroxy-2'-oxopentyl)-  (cytoplasm)
   Genes: CAC3626

5. 2-amino-4-hydroxy-6-(D-erythro-1,2,3-trihydroxypropyl)-7,8-, EC 4.1.2.25
   2-Amino-4-hydroxy-6-(D-erythro-1,2,3-trihydroxypropyl)-7,8- <=> Glycolaldehyde + 2-Amino-4-hydroxy-6-hydroxymethyl-7,8-dihydropteridine  (cytoplasm)
   Genes: CAC2927

6. ATP:2-amino-4-hydroxy-6-hydroxymethyl-7,8-dihydropteridine, EC 2.7.6.3
   ATP + 2-Amino-4-hydroxy-6-hydroxymethyl-7,8-dihydropteridine <=> AMP + 0.84 H+ + 2-Amino-7,8-dihydro-4-hydroxy-6-(diphosphooxymethyl)pteridine  (cytoplasm)
   Genes: CAC2927

7. 2-amino-4-hydroxy-6-hydroxymethyl-7,8-dihydropteridine-, EC 2.5.1.15
   4-Aminobenzoate + 2-Amino-7,8-dihydro-4-hydroxy-6-(diphosphooxymethyl)pteridine => Diphosphate + 0.37 H+ + Dihydropteroate  (cytoplasm)
   Genes: CAC2926

8. 7,8-dihydropteroate:L-glutamate ligase (ADP-forming), EC 6.3.2.12, 6.3.2.17
   ATP + L-Glutamate + 0.47 H+ + Dihydropteroate <=> ADP + Orthophosphate + Dihydrofolate  (cytoplasm)
   Genes: CAC2398

9. 5,6,7,8-tetrahydrofolate:NADP+ oxidoreductase, EC 1.5.1.3
   NADPH + H+ + Dihydrofolate => NADP+ + Tetrahydrofolate  (cytoplasm)
   Genes: CAC3004

10. dihydrofolate:NADP+ oxidoreductase, EC 1.5.1.3
   NADP+ + Dihydrofolate => NADPH + H+ + Folate  (cytoplasm)
   Genes: CAC3004

11. 5,6,7,8-tetrahydrofolate:NAD+ oxidoreductase, EC 1.5.1.3
   NADH + H+ + Folate => NAD+ + Tetrahydrofolate  (cytoplasm)
   Genes: CAC3004

12. 5,6,7,8-tetrahydrofolate:NADP+ oxidoreductase, EC 1.5.1.3
   NADPH + H+ + Folate => NADP+ + Tetrahydrofolate  (cytoplasm)
   Genes: CAC3004

13. NaN, EC 3.6.1.-
   Orthophosphate + 2-Amino-4-hydroxy-6-(D-erythro-1,2,3-trihydroxypropyl)-7,8- <=> H2O + 0.23 H+ + Dihydroneopterin phosphate  (cytoplasm)
   Genes: CAC1003|CAC1729|CAC1736|CAC2137|CAC2674|CAC2687|CAC2828|CAC3396|CAC3715

14. NaN, EC 3.6.1.-
   H2O + 2-Amino-4-hydroxy-6-(erythro-1,2,3-trihydroxypropyl)dihydropteridine <=> Diphosphate + 1.13 H+ + Dihydroneopterin phosphate  (cytoplasm)
   Genes: CAC1003|CAC1729|CAC1736|CAC2137|CAC2674|CAC2687|CAC2828|CAC3396|CAC3715

Subsystem: Folate biosynthesis